Lactobacillus rhamnosus strain CLS17 (Tjmoutinho/Lactobacillus), a genome-scale metabolic model of Lacticaseibacillus rhamnosus: subsystems with one or two reactions
The model file names no subsystems; reactions are grouped by the subsystem or pathway that their identifiers have in BiGG, VMH, KEGG or MetaCyc, so a group may be only a fragment of its pathway.

Limonene and pinene degradation
- H2O + NAD + trans-2-Methyl-5-isopropylhexa-2,5-dienal ⇌ NADH + 2 H+ + trans-2-Methyl-5-isopropylhexa-2,5-dienoic acid in the cytosol. trans-2-Methyl-5-isopropylhexa-2,5-dienal dehydrogenase (EC 1.2.1.-), encoded by 47715__SBML_DOTYSBML_DOT__peg_._1032.
- H2O + NAD + cis-2-Methyl-5-isopropylhexa-2,5-dienal ⇌ NADH + 2 H+ + cis-2-Methyl-5-isopropylhexa-2,5-dienoic acid in the cytosol. cis-2-Methyl-5-isopropylhexa-2,5-dienal dehydrogenase (EC 1.2.1.-), encoded by 47715__SBML_DOTYSBML_DOT__peg_._1032.

S-adenosyl-L-methionine cycle I
- S-Ribosylhomocysteine → Homocysteine + 4-5-dihydroxy-2-3-pentanedione in the cytosol. S-ribosylhomocysteine lyase (EC 4.4.1.21), encoded by 47715__SBML_DOTYSBML_DOT__peg_._12.

superpathway of purines degradation in plants
- H2O + H+ + Guanosine ⇌ NH3 + Xanthosine in the cytosol. Guanosine aminohydrolase (EC 3.5.4.15), encoded by 47715__SBML_DOTYSBML_DOT__peg_._590.

glycerol-3-phosphate to cytochrome bo oxidase electron transfer
- Glycerol-3-phosphate + Ubiquinone-8 → Glycerone-phosphate + Ubiquinol-8 in the cytosol. sn-glycerol 3-phosphate:ubiquinone-8 oxidoreductase (EC 1.1.5.3, 1.1.99.5), encoded by 47715__SBML_DOTYSBML_DOT__peg_._121.
- Glycerol-3-phosphate + 2-Demethylmenaquinone 8 ⇌ Glycerone-phosphate + 2-Demethylmenaquinol 8 in the cytosol. anaerobic glycerol-3-phosphate dehydrogenase (EC 1.1.5.3, 1.1.99.5), encoded by 47715__SBML_DOTYSBML_DOT__peg_._121.

superpathway of (Kdo)2-lipid A biosynthesis
- D-Arabinose5-phosphate ⇌ D-Ribulose5-phosphate in the cytosol. D-arabinose-5-phosphate aldose-ketose-isomerase (EC 5.3.1.13), encoded by 47715__SBML_DOTYSBML_DOT__peg_._2198.

(aminomethyl)phosphonate degradation
- H2O + PPi → 2 Phosphate + H+ in the cytosol. diphosphate phosphohydrolase (EC 3.6.1.1), encoded by 47715__SBML_DOTYSBML_DOT__peg_._605.

Phosphonate and phosphinate metabolism
- CTP + Ciliatine ⇌ PPi + H+ + CMPciliatine in the cytosol. CTP:ethanolamine-phosphate cytidylyltransferase (EC 2.7.7.14), encoded by 47715__SBML_DOTYSBML_DOT__peg_._353.

2-deoxy-D-glucose 6-phosphate degradation
- NAD + 2-Deoxy-D-gluconate ⇌ NADH + H+ + 3-Dehydro-2-deoxy-D-gluconate in the cytosol. 2-deoxy-D-gluconate 3-dehydrogenase (EC 1.1.1.125), encoded by 47715__SBML_DOTYSBML_DOT__peg_._2197.

pyruvate fermentation to opines
- H2O + NAD + beta-Alanopine ⇌ NADH + Pyruvate + H+ + beta-Alanine in the cytosol. N-(D-1-carboxyethyl)-beta-alanine:NAD+ oxidoreductase (beta-alanine-forming) (EC 1.5.1.26), encoded by 47715__SBML_DOTYSBML_DOT__peg_._633.

Fatty Acid Degradation
- 2 Acetyl-CoA ⇌ CoA + Acetoacetyl-CoA in the cytosol. Acetyl-CoA:acetyl-CoA C-acetyltransferase (EC 2.3.1.9), encoded by 47715__SBML_DOTYSBML_DOT__peg_._457 or 47715__SBML_DOTYSBML_DOT__peg_._457.
- NAD + 1-Alcohol ⇌ NADH + H+ + RCHO in the cytosol. primary_alcohol:NAD+ oxidoreductase (EC 1.1.1.1, 1.1.1.71), encoded by 47715__SBML_DOTYSBML_DOT__peg_._2214 or 47715__SBML_DOTYSBML_DOT__peg_._2930 or 47715__SBML_DOTYSBML_DOT__peg_._5.

Steroid biosynthesis
- S-Adenosyl-L-methionine + Cycloartenol ⇌ S-Adenosyl-homocysteine + H+ + 24-Methylenecycloartanol in the cytosol. rxn07312 (EC 2.1.1.41), encoded by 47715__SBML_DOTYSBML_DOT__peg_._634.
- S-Adenosyl-L-methionine + Zymosterol ⇌ S-Adenosyl-homocysteine + H+ + Fecosterol in the cytosol. S-Adenosyl-L-methionine:zymosterol C-methyltransferase (EC 2.1.1.41), encoded by 47715__SBML_DOTYSBML_DOT__peg_._634.

fructan biosynthesis
- 2 Sucrose ⇌ D-Glucose + 1F-beta-D-Fructosylsucrose in the cytosol. sucrose:sucrose 1'-beta-D-fructosyltransferase (EC 2.4.1.99), encoded by 47715__SBML_DOTYSBML_DOT__peg_._1527 or 47715__SBML_DOTYSBML_DOT__peg_._2856.

glycerol degradation I
- Glycerol [cytosol] ⇌ Glycerol [extracellular]. glycerol transport in/out via diffusion reversible, encoded by 47715__SBML_DOTYSBML_DOT__peg_._122 or 47715__SBML_DOTYSBML_DOT__peg_._2118.

citrate lyase activation
- ATP + Dephospho-CoA ⇌ Adenine + 2'-(5''-triphosphoribosyl)-3'-dephospho-CoA in the cytosol. ATP:3'-dephospho-CoA 5-triphosphoribosyltransferase (EC 2.4.2.52, 2.7.8.25), encoded by 47715__SBML_DOTYSBML_DOT__peg_._2003.

Clavulanic acid biosynthesis
- L-Arginine + Glyceraldehyde3-phosphate ⇌ Phosphate + H+ + L-N2-(2-Carboxyethyl)arginine in the cytosol. rxn03762 (EC 2.5.1.66), encoded by 47715__SBML_DOTYSBML_DOT__peg_._2903.

Aminobenzoate degradation
- H2O + Benzamide → NH3 + Benzoate in the cytosol. Acylamide aminohydrolase (EC 3.5.1.4), encoded by 47715__SBML_DOTYSBML_DOT__peg_._1764.

Synthesis and degradation of ketone bodies
- H2O + Acetyl-CoA + Acetoacetyl-CoA → CoA + H+ + HMG-CoA in the cytosol. acetyl-CoA:acetoacetyl-CoA C-acetyltransferase (thioester-hydrolysing, carboxymethyl-forming) (EC 2.3.3.10, 4.1.3.5), encoded by 47715__SBML_DOTYSBML_DOT__peg_._455.

Arachidonic acid metabolism
- 2 GSH + 15(S)-HPETE ⇌ H2O + Oxidized glutathione + 15(S)-HETE in the cytosol. Glutathione: 15-HPETE oxidoreductase (EC 1.11.1.9), encoded by 47715__SBML_DOTYSBML_DOT__peg_._813.
- 2 GSH + 5(S)-HPETE ⇌ H2O + Oxidized glutathione + 5-HETE in the cytosol. Glutathione: 5-HPETE oxidoreductase (EC 1.11.1.9), encoded by 47715__SBML_DOTYSBML_DOT__peg_._813.

Ether lipid metabolism
- CMP + 2 H+ + Plasmenylethanolamine ⇌ CDPethanolamine + 1-Alkenyl-2-acylglycerol in the cytosol. rxn07261 (EC 2.7.8.1), encoded by 47715__SBML_DOTYSBML_DOT__peg_._905.
- CDPethanolamine + 1-Alkyl-2-acylglycerol ⇌ CMP + 2 H+ + 1-Alkyl-2-acylglycerophosphoethanolamine in the cytosol. CDPethanolamine:1-alkyl-2-acylglycerol ethanolaminephosphotransferase (EC 2.7.8.1), encoded by 47715__SBML_DOTYSBML_DOT__peg_._905.

Lipoic acid metabolism
- ATP + Lipoate ⇌ PPi + Lipoyl-AMP in the cytosol. ATP:lipoate adenylyltransferase (EC 2.7.7.63), encoded by 47715__SBML_DOTYSBML_DOT__peg_._550.

succinoglycan biosynthesis
- UDP-galactose + Undecaprenylphosphate ⇌ UMP + alpha-D-Galactosyl-diphosphoundecaprenol in the cytosol. UDP galactose:undecaprenyl-phosphate galactose phosphotransferase (EC 2.7.8.6), encoded by 47715__SBML_DOTYSBML_DOT__peg_._1399 or 47715__SBML_DOTYSBML_DOT__peg_._1707.

Selenocompound metabolism
- H+ + Selenophosphate + L-Seryl-tRNA(Sec) ⇌ Phosphate + L-Selenocysteinyl-tRNA(Sec) in the cytosol. selenophosphate:L-seryl-tRNASec selenium transferase (EC 2.9.1.1), encoded by 47715__SBML_DOTYSBML_DOT__peg_._359 or 47715__SBML_DOTYSBML_DOT__peg_._725.

Polycyclic aromatic hydrocarbon degradation
- H2O + NAD + 1-Hydroxy-2-naphthaldehyde ⇌ NADH + 2 H+ + 1-Hydroxy-2-naphthoate in the cytosol. rxn03921 (EC 1.2.1.-), encoded by 47715__SBML_DOTYSBML_DOT__peg_._1032.
- H2O + NAD + o-Formylbenzoic acid ⇌ NADH + 2 H+ + Phthalate in the cytosol. 2-formylbenzoate:NAD+ oxidoreductase (EC 1.2.1.78), encoded by 47715__SBML_DOTYSBML_DOT__peg_._1032.

Lysine degradation
- 2-Oxo-6-aminocaproate → H2O + H+ + delta1-Piperideine-2-carboxylate in the cytosol. 6-Amino-2-oxohexanoate cyclation, no gene assigned.
- H2O + NADP + Lysopine ⇌ NADPH + Pyruvate + L-Lysine + H+ in the cytosol. N2-(D-1-carboxylethyl)-L-lysine:NADP+ oxidoreductase (L-lysine-forming) (EC 1.5.1.16), encoded by 47715__SBML_DOTYSBML_DOT__peg_._2853.

Flavone and flavonol biosynthesis
- S-Adenosyl-L-methionine + Apigenin ⇌ S-Adenosyl-homocysteine + H+ + Acacetin in the cytosol. S-Adenosyl-L-methionine:5,7,4'-trihydroxyflavone 4'-O-methyltransferase (EC 2.1.1.75), encoded by 47715__SBML_DOTYSBML_DOT__peg_._2354.

rubber biosynthesis
- Isopentenyldiphosphate + Farnesyldiphosphate → PPi + H+ + trans,trans,cis-Geranylgeranyl diphosphate in the cytosol. Farnesyl diphosphate:Isopentenyl diphosphate farnesyl cistransferase (EC 2.5.1.-), encoded by 47715__SBML_DOTYSBML_DOT__peg_._244.

Nitrogen metabolism
- H2O + NADP + Nitrite ⇌ NADPH + H+ + Nitrate in the cytosol. nitrite:NADP+ oxidoreductase (EC 1.7.1.2, 1.7.1.3), encoded by 47715__SBML_DOTYSBML_DOT__peg_._796.

sophoraflavanone G biosynthesis
- DMAPP + Leachianone G ⇌ PPi + H+ + Sophoraflavanone G in the cytosol. dimethylallyl-diphosphate:leachianone-G 2''-dimethylallyltransferase (EC 2.5.1.71), encoded by 47715__SBML_DOTYSBML_DOT__peg_._321.

glycerol degradation V
- Phosphoenolpyruvate + Glycerone ⇌ Pyruvate + Glycerone-phosphate in the cytosol. Phosphoenolpyruvate:glycerone phosphotransferase (EC 2.7.1.121), encoded by 47715__SBML_DOTYSBML_DOT__peg_._231 or 47715__SBML_DOTYSBML_DOT__peg_._231 or 47715__SBML_DOTYSBML_DOT__peg_._230 or 47715__SBML_DOTYSBML_DOT__peg_._229.

heterolactic fermentation
- NAD + 6-Phospho-D-gluconate ⇌ NADH + CO2 + D-Ribulose5-phosphate in the cytosol. rxn11040 (EC 1.1.1.343, 1.1.1.44), encoded by 47715__SBML_DOTYSBML_DOT__peg_._1236 or 47715__SBML_DOTYSBML_DOT__peg_._347.

ATP biosynthesis
- ADP [cytosol] + Phosphate [cytosol] + 4 H+ [extracellular] ⇌ H2O [cytosol] + ATP [cytosol] + 3 H+ [cytosol]. F(1)-ATPase (EC 3.6.3.14, 7.1.2.2), encoded by (47715__SBML_DOTYSBML_DOT__peg_._2008 or 47715__SBML_DOTYSBML_DOT__peg_._2940) and 47715__SBML_DOTYSBML_DOT__peg_._2009 and 47715__SBML_DOTYSBML_DOT__peg_._2010 and 47715__SBML_DOTYSBML_DOT__peg_._2012 and 47715__SBML_DOTYSBML_DOT__peg_._2013.

D-Alanine metabolism
- L-Alanine ⇌ D-Alanine in the cytosol. alanine racemase (EC 5.1.1.1), encoded by 47715__SBML_DOTYSBML_DOT__peg_._2913 or 47715__SBML_DOTYSBML_DOT__peg_._1253.
- ATP + 2 D-Alanine → ADP + Phosphate + H+ + Ala-Ala in the cytosol. D-AlanineD-Alanine ligase (ADP-forming) (EC 6.3.2.4), no gene assigned.

Lipopolysaccharide biosynthesis
- CTP + KDO → PPi + H+ + CMP-KDO in the cytosol. CTP:3-deoxy-D-manno-octulosonate cytidylyltransferase (EC 2.7.7.38), encoded by 47715__SBML_DOTYSBML_DOT__peg_._243.

superpathway of methylglyoxal degradation
- D-Lactate + Ubiquinone-8 → Pyruvate + Ubiquinol-8 in the cytosol. D-lactate dehydrogenase (EC 1.1.-.-, 1.1.2.4, 1.1.5.-), encoded by 47715__SBML_DOTYSBML_DOT__peg_._1082 or 47715__SBML_DOTYSBML_DOT__peg_._1653.

aerobic respiration I (cytochrome c)
- NADH + H+ + Ubiquinone-8 → NAD + Ubiquinol-8 in the cytosol. dihydronicotinamide adenine dinucleotide-coenzyme Q reductase (EC 1.6.5.2, 1.6.5.3, 1.6.5.9), encoded by 47715__SBML_DOTYSBML_DOT__peg_._2570.

dibenzothiophene desulfurization
- H2O + 2'-Hydroxybiphenyl-2-sulfinate ⇌ Sulfite + 2-Biphenylol in the cytosol. 2'-hydroxybiphenyl-2-sulfinate sulfohydrolase (EC 3.13.1.3), encoded by 47715__SBML_DOTYSBML_DOT__peg_._1156 or 47715__SBML_DOTYSBML_DOT__peg_._2211.

lactose degradation II
- H2O + 3-Ketolactose ⇌ beta-D-Glucose + 3-Keto-beta-D-galactose in the cytosol. 3-Ketolactose galactohydrolase (EC 3.2.1.23), encoded by 47715__SBML_DOTYSBML_DOT__peg_._1862 or 47715__SBML_DOTYSBML_DOT__peg_._1863.

Carotenoid biosynthesis
- Violaxanthin ⇌ Neoxanthin in the cytosol. violaxanthin-neoxanthin isomerase (epoxide-opening) (EC 5.3.99.9), encoded by 47715__SBML_DOTYSBML_DOT__peg_._1676 or 47715__SBML_DOTYSBML_DOT__peg_._2151.
- 9'-cis-Neoxanthin ⇌ 9-cis-Violaxanthin in the cytosol. violaxanthin-neoxanthin isomerase (epoxide-opening) (EC 5.3.99.9), encoded by 47715__SBML_DOTYSBML_DOT__peg_._1676 or 47715__SBML_DOTYSBML_DOT__peg_._2151.

Cyanoamino acid metabolism
- (Z)-Phenylacetaldehyde oxime ⇌ H2O + Benzyl cyanide in the cytosol. (Z)-phenylacetaldehyde-oxime hydro-lyase (EC 4.99.1.7), encoded by 47715__SBML_DOTYSBML_DOT__peg_._2913.

ophiobolin F biosynthesis
- Isopentenyldiphosphate + Geranylgeranyl diphosphate → PPi + H+ + pendp in the cytosol. geranylgeranyl-diphosphate:isopentenyl-diphosphate transtransferase (EC 2.5.1.81), encoded by (47715__SBML_DOTYSBML_DOT__peg_._1631 or 47715__SBML_DOTYSBML_DOT__peg_._2531) or 47715__SBML_DOTYSBML_DOT__peg_._2532.

Metabolism of xenobiotics by cytochrome P450
- NADH + H+ + Chloral hydrate ⇌ H2O + NAD + Trichloroethanol in the cytosol. Trichloroethanol:NAD+ oxidoreductase (EC 1.1.1.1), encoded by 47715__SBML_DOTYSBML_DOT__peg_._2214 or 47715__SBML_DOTYSBML_DOT__peg_._2930 or 47715__SBML_DOTYSBML_DOT__peg_._5.

Glycosphingolipid biosynthesis - ganglio series
- CMP-N-acetylneuraminate + GM3 ⇌ CMP + H+ + GD3 in the cytosol. CMP-N-acetylneuraminate:alpha-N-acetylneuraminyl-2,3-beta-D-galactoside alpha-2,8-N-acetylneuraminyltransferase (EC 2.4.99.8), encoded by 47715__SBML_DOTYSBML_DOT__peg_._301.
- H2O + GM1 ⇌ Galactose + GM2 in the cytosol. D-Galactosyl-N-acetyl-D-galactosaminyl-(N-acetylneuraminyl)-D- galactosyl-D-glucosylceramide galactohydrolase (EC 3.2.1.23), encoded by 47715__SBML_DOTYSBML_DOT__peg_._1862 or 47715__SBML_DOTYSBML_DOT__peg_._1863.

Benzoate degradation
- H+ + 4-Carboxymuconolactone → CO2 + 3-oxoadipate-enol-lactone in the cytosol. 4-Carboxymuconolactone carboxy-lyase (EC 4.1.1.44), encoded by 47715__SBML_DOTYSBML_DOT__peg_._850 or 47715__SBML_DOTYSBML_DOT__peg_._851.
- H2O + NADP + CO2 + Quinol → NADPH + O2 + 2 H+ + 4-Hydroxybenzoate in the cytosol. 4-hydroxybenzoate,NADPH:oxygen oxidoreductase (1-hydroxylating, decarboxylating) (EC 1.14.13.64), no gene assigned.

long-chain fatty acid activation
- ATP + CoA + ocdca → PPi + AMP + H+ + strcoa in the cytosol. acyl-coenzyme A ligase (EC 6.2.1.3), encoded by 47715__SBML_DOTYSBML_DOT__peg_._1496.
- ATP + CoA + Myristic acid → PPi + AMP + H+ + Myristoyl-CoA in the cytosol. acyl-coenzyme A ligase (EC 6.2.1.3), encoded by 47715__SBML_DOTYSBML_DOT__peg_._1496.

vicianin bioactivation
- Mandelonitrile + Vicianose ⇌ H2O + (R)-Vicianin in the cytosol. rxn02604 (EC 3.2.1.119), encoded by 47715__SBML_DOTYSBML_DOT__peg_._1141 or 47715__SBML_DOTYSBML_DOT__peg_._2043.

L-lysine biosynthesis V
- NADPH + H+ + N2-Acetyl-L-aminoadipyl-delta-phosphate → NADP + Phosphate + N2-Acetyl-L-aminoadipate semialdehyde in the cytosol. rxn04658 (EC 1.2.1.-), encoded by 47715__SBML_DOTYSBML_DOT__peg_._1032.

superpathway of cytosolic glycolysis (plants), pyruvate dehydrogenase and TCA cycle
- NAD + CoA + 2-Oxoglutarate ⇌ NADH + CO2 + Succinyl-CoA in the cytosol. 2-Oxoglutarate dehydrogenase complex (EC 1.2.1.M9, 1.2.4.2, 1.8.1.4), encoded by 47715__SBML_DOTYSBML_DOT__peg_._215.

Drug metabolism - other enzymes
- PRPP + 5-FU ⇌ PPi + 5-Fluorouridine monophosphate in the cytosol. 5-fluorouridine monophosphate:diphosphate phospho-alpha-D-ribosyl-transferase (EC 2.4.2.10), encoded by 47715__SBML_DOTYSBML_DOT__peg_._428.
- H2O + H+ + 5'-Deoxy-5-fluorocytidine ⇌ NH3 + Doxifluridine in the cytosol. 5'-deoxy-5-fluorocytidine aminohydrolase (EC 3.5.4.5), encoded by 47715__SBML_DOTYSBML_DOT__peg_._304.

Styrene degradation
- H2O + Acrylamide → NH3 + Acrylate in the cytosol. AMID5 (EC 3.5.1.4), encoded by 47715__SBML_DOTYSBML_DOT__peg_._1764.

C5-Branched dibasic acid metabolism
- CO2 + 2-Oxobutyrate ⇌ H+ + Methyloxaloacetate in the cytosol. methyloxaloacetate carboxy-lyase (2-oxobutanoate-forming) (EC 4.1.1.3), encoded by 47715__SBML_DOTYSBML_DOT__peg_._530.

Tyrosine metabolism
- O2 + 2 p-hydroxyphenylpyruvate ⇌ 2 CO2 + 2 4-Hydroxyphenylacetate in the cytosol. 4-Hydroxyphenylpyruvate:oxygen oxidoreductase (decarboxylating) (EC 1.2.3.13), encoded by 47715__SBML_DOTYSBML_DOT__peg_._1669 or 47715__SBML_DOTYSBML_DOT__peg_._454.
- NAD + 3,4-Dihydroxyphenylethyleneglycol ⇌ NADH + H+ + 3,4-Dihydroxymandelaldehyde in the cytosol. 3,4-Dihydroxyphenylethyleneglycol:NAD+ oxidoreductase (EC 1.1.1.1), encoded by 47715__SBML_DOTYSBML_DOT__peg_._2214 or 47715__SBML_DOTYSBML_DOT__peg_._2930 or 47715__SBML_DOTYSBML_DOT__peg_._5.

sedoheptulose bisphosphate bypass
- ATP + Sedoheptulose7-phosphate ⇌ ADP + H+ + Sedoheptulose 1,7-bisphosphate in the cytosol. ATP:Sedoheptulose 7-phosphate 1-phosphotransferase (EC 2.7.1.11), encoded by 47715__SBML_DOTYSBML_DOT__peg_._2543 or 47715__SBML_DOTYSBML_DOT__peg_._841.

pentose phosphate pathway (oxidative branch) I
- NADP + D-glucose-6-phosphate ⇌ NADPH + H+ + 6-phospho-D-glucono-1-5-lactone in the cytosol. D-glucose-6-phosphate:NADP+ 1-oxidoreductase (EC 1.1.1.363, 1.1.1.49), encoded by 47715__SBML_DOTYSBML_DOT__peg_._3.

2'-deoxymugineic acid phytosiderophore biosynthesis
- 3 S-Adenosyl-L-methionine ⇌ 4 H+ + 3 5-Methylthioadenosine + Nicotianamine in the cytosol. S-adenosyl-L-methionine:S-adenosyl-L-methionine 3-amino-3-carboxypropyltransferase (EC 2.5.1.43), encoded by 47715__SBML_DOTYSBML_DOT__peg_._183.

superpathway of pentose and pentitol degradation
- D-Arabinonate ⇌ H2O + 2-Dehydro-3-deoxy-D-xylonate in the cytosol. D-Arabinonate hydro-lyase (EC 4.2.1.5), encoded by 47715__SBML_DOTYSBML_DOT__peg_._234.

superpathway of chorismate metabolism
- 1-4-Dihydroxy-2-naphthoate + Farnesylfarnesylgeraniol → CO2 + PPi + 2-Demethylmenaquinol 8 in the cytosol. 1,4-dihydroxy-2-naphthoate octaprenyltransferase (EC 2.5.1.74), no gene assigned.
- S-Adenosyl-L-methionine + 2-Demethylmenaquinol 8 → S-Adenosyl-homocysteine + H+ + Menaquinol 8 in the cytosol. S-adenosylmethione:2-demthylmenaquinole methyltransferase (menaquinone 8) (EC 2.1.1.163), no gene assigned.

L-leucine degradation I
- NAD + CoA + 4MOP → NADH + CO2 + Isovaleryl-CoA in the cytosol. 4-methyl-2-oxopentanoate:NAD+ oxidoreductase (CoA-mehtylpropanoylating) (EC 1.2.1.25), no gene assigned.

enterobacterial common antigen biosynthesis
- UDP-N-acetylglucosamine + Undecaprenylphosphate → UMP + Undecaprenyl diphospho N-acetyl-glucosamine in the cytosol. UDP-N-acetyl-D-glucosamine:undecaprenyl-phosphate N-acetyl-D-glucosamine phosphotransferase (EC 2.7.8.33), no gene assigned.

L-isoleucine degradation I
- NAD + CoA + 3MOP → NADH + CO2 + 2-Methylbutyryl-CoA in the cytosol. (S)-3-methyl-2-oxopentanoate:NAD+ 2-oxidoreductase (CoA-methylbutanoylating) (EC 1.2.1.-, 1.2.1.25), no gene assigned.

glycine betaine biosynthesis IV (from glycine)
- S-Adenosyl-homocysteine + H+ + BET → S-Adenosyl-L-methionine + Dimethylglycine in the cytosol. S-adenosyl-L-methionine:N,N-dimethylglycine N-methyltransferase (EC 2.1.1.-, 2.1.1.157, 2.1.1.161), no gene assigned.
- S-Adenosyl-homocysteine + H+ + Dimethylglycine → S-Adenosyl-L-methionine + Sarcosine in the cytosol. S-adenosyl-L-methionine:sarcosine N-methyltransferase (EC 2.1.1.-, 2.1.1.156, 2.1.1.157), no gene assigned.

poly(ribitol phosphate) wall teichoic acid biosynthesis I (B. subtilis)
- UDP-N-acetyl-D-mannosamine + Undecaprenyl diphospho N-acetyl-glucosamine → UDP + N-Acetyl-beta-D-mannosaminyl-1,4-N-acetyl-D- glucosaminyldiphosphoundecaprenol in the cytosol. UDP-N-acetyl-D-mannosamine:N-acetyl-beta-D-glucosaminyldiphosphoundecaprenol beta-1,4-N-acetylmannosaminyltransferase (EC 2.4.1.187), no gene assigned.